KBase model GCF_000091545.1: L-lysine biosynthesis V
Organism: Thermus thermophilus HB8
4 reactions and 4 genes.
The model file names no subsystems; reactions are grouped by the subsystem or pathway that their identifiers have in BiGG, VMH, KEGG or MetaCyc, so a group may be only a fragment of its pathway.

1. N2-acetyl-L-aminoadipate kinase (rxn04657_c0), EC 2.7.2.-
   ATP + N2-Acetyl-L-aminoadipate <-> ADP + N2-Acetyl-L-aminoadipyl-delta-phosphate  (cytosol)
   Genes: TTH_RS09650

2. rxn04658 (rxn04658_c0), EC 1.2.1.-
   NADPH + H+ + N2-Acetyl-L-aminoadipyl-delta-phosphate -> NADP + Phosphate + N2-Acetyl-L-aminoadipate semialdehyde  (cytosol)
   Genes: argC

3. rxn04659 (rxn04659_c0), EC 2.6.1.-
   L-Glutamate + N2-Acetyl-L-aminoadipate semialdehyde <-> 2-Oxoglutarate + N2-Acetyl-L-lysine  (cytosol)
   Genes: lysJ

4. rxn04660 (rxn04660_c0), EC 3.5.1.-
   H2O + N2-Acetyl-L-lysine <-> Acetate + L-Lysine  (cytosol)
   Genes: TTH_RS08905

Genes: TTH_RS09650, lysJ, TTH_RS08905, argC